Quorum sensing - Helicobacter pylori HUP-B14
KEGG pathway hcn02024
Organism: Helicobacter pylori HUP-B14 (Prokaryotes > Bacteria > Campylobacterota > Helicobacter)
Derived from the reference map by orthology, which does not show that the pathway is active here.
Class: Cellular Processes > Cellular community - prokaryotes

Interactions and regulation (reference wiring, genes placed by orthology):
* Key: -> activation, -| inhibition, => induced expression, =| repressed expression, --- binding, -+- dissociation, ..> indirect effect, -/- lost interaction, ... state change.
* HPB14_00515 [luxS] is linked to R-THMF (relation type not given)

Genes:
* HPB14_00515: S-ribosylhomocysteinase [K07173; EC 4.4.1.21]
* HPB14_06135: anthranilate synthase component I [K01657; EC 4.1.3.27]
* HPB14_06140: anthranilate synthase component II [K01658; EC 4.1.3.27]
* HPB14_00640: phospho-2-dehydro-3-deoxyheptonate aldolase [K01626; EC 2.5.1.54]
* ribA (HPB14_02660): GTP cyclohydrolase II [K01497; EC 3.5.4.25]
* HPB14_07245: riboflavin biosynthesis protein [K11752; EC 3.5.4.26, 1.1.1.193]
* HPB14_06955: membrane protein insertase [K03217]
* secE (HPB14_05705): preprotein translocase subunit SecE [K03073]
* secG (HPB14_05970): preprotein translocase subunit SecG [K03075]
* secY (HPB14_06215): preprotein translocase subunit SecY [K03076]
* yajC (HPB14_07555): preprotein translocase subunit YajC [K03210]
* HPB14_02740: preprotein translocase subunit SecA [K03070; EC 7.4.2.8]
* HPB14_02840: signal recognition particle-docking protein FtsY [K03110]
* HPB14_05445: signal recognition particle protein [K03106; EC 3.6.5.4]
